# Purine metabolism - Chlamydia pecorum P787
KEGG pathway cpec00230
Organism: Chlamydia pecorum P787 (Prokaryotes > Bacteria > Chlamydiota > Chlamydia)
Projected from a reference pathway through KEGG orthologs, so not all of it need apply to this organism.
Class: Metabolism > Nucleotide metabolism

Guanine ribonucleotide biosynthesis, IMP => GDP,GTP (module M00050, complete in this genome)
1. IMP => Xanthosine 5'-phosphate. IMP + NAD+ + H2O <=> Xanthosine 5'-phosphate + NADH + H+ (R01130, EC 1.1.1.205). Catalysed by IMP dehydrogenase: CPE3_0546.
2. Xanthosine 5'-phosphate => GMP. ATP + Xanthosine 5'-phosphate + Ammonia <=> AMP + Diphosphate + GMP (R01230, EC 6.3.5.2). Catalysed by GMP synthase (glutamine-hydrolysing): guaA (CPE3_0547). Alternatively: ATP + Xanthosine 5'-phosphate + L-Glutamine + H2O <=> AMP + Diphosphate + GMP + L-Glutamate (R01231, EC 6.3.5.2). Catalysed by GMP synthase (glutamine-hydrolysing): guaA.
3. GMP <=> GDP. ATP + GMP <=> ADP + GDP (R00332, EC 2.7.4.8). Catalysed by guanylate kinase: gmk (CPE3_0619).
4. GDP <=> GTP. ATP + GDP <=> ADP + GTP (R00330, EC 2.7.4.6). Catalysed by nucleoside-diphosphate kinase: ndk (CPE3_0125).

Deoxyribonucleotide biosynthesis, ADP/GDP/CDP/UDP => dATP/dGTP/dCTP/dUTP (module M00053, complete in this genome)
1. ADP => dADP. dADP + Thioredoxin disulfide + H2O <=> Thioredoxin + ADP (R02017, EC 1.17.4.1). Catalysed by ribonucleoside-diphosphate reductase alpha chain: nrdA (CPE3_0750); ribonucleoside-diphosphate reductase beta chain: nrdB (CPE3_0749).
2. dADP <=> dATP. ATP + dADP <=> ADP + dATP (R01137, EC 2.7.4.6). Catalysed by nucleoside-diphosphate kinase: ndk.
3. New starting compound: GDP => dGDP. dGDP + Thioredoxin disulfide + H2O <=> GDP + Thioredoxin (R02019, EC 1.17.4.1). Catalysed by ribonucleoside-diphosphate reductase alpha chain: nrdA; ribonucleoside-diphosphate reductase beta chain: nrdB.
4. dGDP <=> dGTP. ATP + dGDP <=> ADP + dGTP (R01857, EC 2.7.4.6). Catalysed by nucleoside-diphosphate kinase: ndk.
5. New starting compound: CDP => dCDP. dCDP + Thioredoxin disulfide + H2O <=> Thioredoxin + CDP (R02024, EC 1.17.4.1). Catalysed by ribonucleoside-diphosphate reductase alpha chain: nrdA; ribonucleoside-diphosphate reductase beta chain: nrdB.
6. dCDP => dCTP. ATP + dCDP <=> ADP + dCTP (R02326, EC 2.7.4.6). Catalysed by nucleoside-diphosphate kinase: ndk.
7. New starting compound: UDP => dUDP. dUDP + Thioredoxin disulfide + H2O <=> Thioredoxin + UDP (R02018, EC 1.17.4.1). Catalysed by ribonucleoside-diphosphate reductase alpha chain: nrdA; ribonucleoside-diphosphate reductase beta chain: nrdB.
8. dUDP => dUTP. ATP + dUDP <=> ADP + dUTP (R02331, EC 2.7.4.6). Catalysed by nucleoside-diphosphate kinase: ndk.

Adenine ribonucleotide degradation, AMP => Urate (module M00958, partly present)
1. AMP => IMP. Reaction R00181. No gene is listed for this step.
2. IMP => Inosine. IMP + H2O <=> Inosine + Orthophosphate (R01126, EC 3.1.3.5). Catalysed by 5'/3'-nucleotidase: surE (CPE3_0506).
3. From the substrate of step 1: AMP => Adenosine. AMP + H2O <=> Adenosine + Orthophosphate (R00183, EC 3.1.3.5). Catalysed by 5'/3'-nucleotidase: surE.
4. Adenosine => Inosine. Adenosine + H2O <=> Inosine + Ammonia (R01560, EC 3.5.4.4). Catalysed by purine-nucleoside/S-methyl-5'-thioadenosine phosphorylase / adenosine deaminase: CPE3_0406.
5. Inosine <=> Hypoxanthine. Inosine + Orthophosphate <=> Hypoxanthine + alpha-D-Ribose 1-phosphate (R01863, EC 2.4.2.1). Catalysed by purine-nucleoside/S-methyl-5'-thioadenosine phosphorylase / adenosine deaminase: CPE3_0406.
6. Hypoxanthine => Xanthine. Reaction R01768 or R01769. No gene is listed for this step.
7. Xanthine => Urate. Reaction R02103 or R02107. No gene is listed for this step.

Adenine ribonucleotide biosynthesis, IMP => ADP,ATP (module M00049, partly present)
1. IMP => N6-(1,2-Dicarboxyethyl)-AMP. Reaction R01135. No gene is listed for this step.
2. N6-(1,2-Dicarboxyethyl)-AMP => AMP. Reaction R01083. No gene is listed for this step.
3. AMP <=> ADP. ATP + AMP <=> 2 ADP (R00127, EC 2.7.4.3). Catalysed by adenylate kinase: adk (CPE3_0521), adk_1 (CPE3_0720).
4. ADP <=> ATP. ATP + NDP <=> ADP + Nucleoside triphosphate (R00331, EC 2.7.4.6). Catalysed by nucleoside-diphosphate kinase: ndk.

Guanine ribonucleotide degradation, GMP => Urate (module M00959, partly present)
1. GMP => Guanosine. GMP + H2O <=> Guanosine + Orthophosphate (R01227, EC 3.1.3.5). Catalysed by 5'/3'-nucleotidase: surE.
2. Guanosine <=> Guanine. Guanosine + Orthophosphate <=> Guanine + alpha-D-Ribose 1-phosphate (R02147, EC 2.4.2.1). Catalysed by purine-nucleoside/S-methyl-5'-thioadenosine phosphorylase / adenosine deaminase: CPE3_0406.
3. Guanine => Xanthine. Reaction R01676. No gene is listed for this step.
4. Xanthine => Urate. Reaction R02103 or R02107. No gene is listed for this step.

Further reactions
- D-Ribose 5-phosphate => 5-Phospho-alpha-D-ribose 1-diphosphate. ATP + D-Ribose 5-phosphate <=> AMP + 5-Phospho-alpha-D-ribose 1-diphosphate (R01049, EC 2.7.6.1). Catalysed by ribose-phosphate pyrophosphokinase: prsA (CPE3_0671).
- AMP => Adenine. AMP + H2O <=> Adenine + D-Ribose 5-phosphate (R00182, EC 3.2.2.4). Catalysed by AMP nucleosidase: CPE3_0830.
- dAMP <=> dADP. ATP + dAMP <=> ADP + dADP (R01547, EC 2.7.4.3). Catalysed by adenylate kinase: adk, adk_1.
- dAMP <=> Deoxyadenosine. dAMP + H2O <=> Deoxyadenosine + Orthophosphate (R02088, EC 3.1.3.5). Catalysed by 5'/3'-nucleotidase: surE.
- Adenosine <=> Adenine. Adenosine + Orthophosphate <=> Adenine + alpha-D-Ribose 1-phosphate (R01561, EC 2.4.2.1). Catalysed by purine-nucleoside/S-methyl-5'-thioadenosine phosphorylase / adenosine deaminase: CPE3_0406.
- Xanthosine 5'-phosphate => Xanthosine. Xanthosine 5'-phosphate + H2O <=> Xanthosine + Orthophosphate (R02719, EC 3.1.3.5). Catalysed by 5'/3'-nucleotidase: surE.
- dGTP => dGMP. dGTP + H2O <=> dGMP + Diphosphate (R01855, EC 3.6.1.-). Catalysed by XTP/dITP diphosphohydrolase: CPE3_0944.
- dGMP <=> Deoxyguanosine. dGMP + H2O <=> Deoxyguanosine + Orthophosphate (R01968, EC 3.1.3.5). Catalysed by 5'/3'-nucleotidase: surE.
- dGMP <=> dGDP. ATP + dGMP <=> ADP + dGDP (R02090, EC 2.7.4.8). Catalysed by guanylate kinase: gmk.
- dZMP => dZDP. dZMP + ATP <=> dZDP + ADP (R12852, EC 2.7.4.8). Catalysed by guanylate kinase: gmk.
- dZDP => dZTP. dZDP + ATP <=> dZTP + ADP (R12853, EC 2.7.4.6). Catalysed by nucleoside-diphosphate kinase: ndk.
- IDP <=> ITP. ATP + IDP <=> ADP + ITP (R00722, EC 2.7.4.6). Catalysed by nucleoside-diphosphate kinase: ndk.
- ITP => IMP. ITP + H2O <=> IMP + Diphosphate (R00720, EC 3.6.1.66). Catalysed by XTP/dITP diphosphohydrolase: CPE3_0944.
- XTP => Xanthosine 5'-phosphate. XTP + H2O <=> Xanthosine 5'-phosphate + Diphosphate (R02720, EC 3.6.1.66). Catalysed by XTP/dITP diphosphohydrolase: CPE3_0944.
- dIDP <=> dITP. ATP + dIDP <=> ADP + dITP (R03530, EC 2.7.4.6). Catalysed by nucleoside-diphosphate kinase: ndk.
- dITP => 2'-Deoxyinosine 5'-phosphate. dITP + H2O <=> 2'-Deoxyinosine 5'-phosphate + Diphosphate (R03531, EC 3.6.1.66). Catalysed by XTP/dITP diphosphohydrolase: CPE3_0944.
- 3'-AMP => Adenosine. 3'-AMP + H2O <=> Adenosine + Orthophosphate (R01562, EC 3.1.3.6). Catalysed by 5'/3'-nucleotidase: surE.
- Guanosine 3'-phosphate => Guanosine. Guanosine 3'-phosphate + H2O <=> Guanosine + Orthophosphate (R02148, EC 3.1.3.6). Catalysed by 5'/3'-nucleotidase: surE.

Modules complete in this genome
- Guanine ribonucleotide biosynthesis, IMP => GDP,GTP (M00050)
- Deoxyribonucleotide biosynthesis, ADP/GDP/CDP/UDP => dATP/dGTP/dCTP/dUTP (M00053)
- PRPP biosynthesis, ribose-5P => PRPP (M00005)
